One subsystem of Aliivibrio_sp_A31_bc75_testmultiplegenomes (TheMEMOLab/SalmonMicrobialGenomeAtlas_SMGA), a genome-scale metabolic model of an organism or community that the file does not name: 23 reactions and 15 genes.
The model file names no subsystems; reactions are grouped by the subsystem or pathway that their identifiers have in BiGG, VMH, KEGG or MetaCyc, so a group may be only a fragment of its pathway.

1. 5 aminolevulinate hydro lyase adding 5 aminolevulinate and cyclizing porphobilinogen forming, EC 4.2.1.24
   2 5-Amino-4-oxopentanoate → 2 H2O + H+ + Porphobilinogen  (cytosol)
   Genes: Aliivibrio_sp._A31_bc75__testmultiplegenomes.RAST.CDS.1830

2. porphobilinogen 4 2 carboxyethyl 3 carboxymethylpyrrol 2 ylmethyltransferase hydrolysing, EC 2.5.1.61, 4.3.1.8
   H2O + 4 Porphobilinogen → 4 Ammonium + Hydroxymethylbilane  (cytosol)
   Genes: Aliivibrio_sp._A31_bc75__testmultiplegenomes.RAST.CDS.1818

3. Hydroxymethylbilane hydro lyasecyclizing, EC 4.2.1.75
   Hydroxymethylbilane ⇌ H2O + Uroporphyrinogen III  (cytosol)
   Genes: Aliivibrio_sp._A31_bc75__testmultiplegenomes.RAST.CDS.1819

4. Uroporphyrinogen III carboxy lyase, EC 4.1.1.37
   4 H+ + Uroporphyrinogen III → 4 CO2 + Coproporphyrinogen III  (cytosol)
   Genes: Aliivibrio_sp._A31_bc75__testmultiplegenomes.RAST.CDS.2045

5. Coproporphyrinogen oxygen oxidoreductasedecarboxylating, EC 1.3.3.3
   2 H+ + O2 + Coproporphyrinogen III → 2 H2O + 2 CO2 + Protoporphyrinogen IX  (cytosol)
   Genes: Aliivibrio_sp._A31_bc75__testmultiplegenomes.RAST.CDS.3590

6. coproporphyrinogen III S adenosyl L methionine oxidoreductasedecarboxylating, EC 1.3.98.3, 1.3.99.22
   2 S-Adenosyl-L-methionine + Coproporphyrinogen III → 2 CO2 + 2 L-Methionine + Protoporphyrinogen IX + 2 5'-Deoxyadenosine  (cytosol)
   Genes: Aliivibrio_sp._A31_bc75__testmultiplegenomes.RAST.CDS.1805

7. ATP cobIalamin Co beta adenosyltransferase, EC 2.5.1.17
   ATP + Cob(I)alamin → Inorganic triphosphate + Adenosylcobalamin  (cytosol)
   Genes: Aliivibrio_sp._A31_bc75__testmultiplegenomes.RAST.CDS.2973 or (Aliivibrio_sp._A31_bc75__testmultiplegenomes.RAST.CDS.2711 or Aliivibrio_sp._A31_bc75__testmultiplegenomes.RAST.CDS.2830)

8. S 4 Amino 5 oxopentanoate 4 5 aminomutase, EC 5.4.3.8
   5-Amino-4-oxopentanoate ⇌ L-Glutamate 1-semialdehyde  (cytosol)
   Genes: Aliivibrio_sp._A31_bc75__testmultiplegenomes.RAST.CDS.1436

9. S Adenosyl L methionine uroporphyrin III C methyltransferase, EC 4.99.1.4
   2 H+ + Siroheme ⇌ Fe2+ + Sirohydrochlorin  (cytosol)
   Genes: Aliivibrio_sp._A31_bc75__testmultiplegenomes.RAST.CDS.229

10. protoheme ferro lyase protoporphyrin forming, EC 4.99.1.1
   Fe2+ + Protoporphyrin ⇌ 2 H+ + Protoheme  (cytosol)
   Genes: Aliivibrio_sp._A31_bc75__testmultiplegenomes.RAST.CDS.1080

11. S Adenosyl L methionine uroporphyrin III C methyltransferase, EC 1.3.1.76
   NAD+ + Dihydrosirohydrochlorin ⇌ 2 H+ + NADH + Sirohydrochlorin  (cytosol)
   Genes: Aliivibrio_sp._A31_bc75__testmultiplegenomes.RAST.CDS.229

12. Nicotinate nucleotide dimethylbenzimidazole phospho D ribosyltransferase, EC 2.4.2.21
   Nicotinate D-ribonucleotide + 5,6-Dimethylbenzimidazole → H+ + Nicotinate + N1-(5-Phospho-alpha-D-ribosyl)-5,6-dimethylbenzimidazole  (cytosol)
   Genes: unknown gene

13. R04594, EC 3.1.3.73
   H2O + N1-(5-Phospho-alpha-D-ribosyl)-5,6-dimethylbenzimidazole → Phosphate + N1-(alpha-D-ribosyl)-5,6-dimethylbenzimidazole  (cytosol)
   Genes: unknown gene

14. R05223, EC 2.7.8.26
   N1-(alpha-D-ribosyl)-5,6-dimethylbenzimidazole + Adenosine-GDP-cobinamide → H+ + GMP + Adenosylcobalamin  (cytosol)
   Genes: unknown gene

15. Uroporphyrinogen I carboxy lyase, EC 4.1.1.37
   4 H+ + Uroporphyrinogen I(8-) → 4 CO2 + Coproporphyrinogen I  (cytosol)
   Genes: Aliivibrio_sp._A31_bc75__testmultiplegenomes.RAST.CDS.2045

16. ATP cobIyrinic acid a c diamide Cobeta adenosyltransferase, EC 2.5.1.17
   ATP + H+ + Cob(I)yrinate a,c diamide → Inorganic triphosphate + Adenosyl cobyrinate diamide  (cytosol)
   Genes: Aliivibrio_sp._A31_bc75__testmultiplegenomes.RAST.CDS.2973 or (Aliivibrio_sp._A31_bc75__testmultiplegenomes.RAST.CDS.2830 or Aliivibrio_sp._A31_bc75__testmultiplegenomes.RAST.CDS.2711)

17. R05225, EC 6.3.5.10
   4 ATP + 4 H2O + 4 L-Glutamine + Adenosyl cobyrinate diamide → 4 H+ + 4 ADP + 4 Phosphate + 4 L-Glutamate + Adenosyl-cobyric acid  (cytosol)
   Genes: Aliivibrio_sp._A31_bc75__testmultiplegenomes.RAST.CDS.3070

18. adenosylcobyric acid R 1 aminopropan 2 yl phosphate ligase, EC 6.3.1.10
   ATP + Adenosyl-cobyric acid + D-1-Aminopropan-2-ol O-phosphate → H+ + ADP + Phosphate + Adenosyl cobinamide phosphate  (cytosol)
   Genes: Aliivibrio_sp._A31_bc75__testmultiplegenomes.RAST.CDS.1430

19. R05222, EC 2.7.7.62
   GTP + Adenosyl cobinamide phosphate → H+ + Diphosphate + Adenosine-GDP-cobinamide  (cytosol)
   Genes: unknown gene

20. adenosylcobyric acid R 1 aminopropan 2 ol ligase ADP forming, EC 6.3.1.10
   ATP + Adenosyl-cobyric acid + 1-Aminopropan-2-ol → H+ + ADP + Phosphate + Adenosyl cobinamide  (cytosol)
   Genes: Aliivibrio_sp._A31_bc75__testmultiplegenomes.RAST.CDS.1430

21. R05221, EC 2.7.1.156
   ATP + Adenosyl cobinamide → H+ + ADP + Adenosyl cobinamide phosphate  (cytosol)
   Genes: Aliivibrio_sp._A31_bc75__testmultiplegenomes.RAST.CDS.709

22. R06558, EC 2.7.1.156
   GTP + Adenosyl cobinamide → H+ + GDP + Adenosyl cobinamide phosphate  (cytosol)
   Genes: Aliivibrio_sp._A31_bc75__testmultiplegenomes.RAST.CDS.709

23. ATP cobinamide Cobeta adenosyltransferase, EC 2.5.1.17
   ATP + H+ + Cobinamide → Inorganic triphosphate + Adenosyl cobinamide  (cytosol)
   Genes: Aliivibrio_sp._A31_bc75__testmultiplegenomes.RAST.CDS.2973 or (Aliivibrio_sp._A31_bc75__testmultiplegenomes.RAST.CDS.2830 or Aliivibrio_sp._A31_bc75__testmultiplegenomes.RAST.CDS.2711)

Subsystem: Porphyrin and chlorophyll metabolism